L-arginine degradation VI (arginase 2 pathway) in an organism or community that the file does not name
Subsystem of ec042 (PaulineGHG/aucomana), a genome-scale metabolic model of an organism or community that the file does not name. It holds 3 reactions and 2 genes.

- L-ornithine + 2-oxoglutarate ⇌ L-glutamate-5-semialdehyde + L-glutamate in the cytosol. Ornithine--oxo-glutarate aminotransferase, encoded by EC042_3366.
- H+ + H2O + (S)-1-pyrroline-5-carboxylate ⇌ L-glutamate-5-semialdehyde in the cytosol. L-glutamate 5-semialdehyde dehydratase (spontaneous), no gene assigned.
- (S)-1-pyrroline-5-carboxylate + NAD(P)H + 2 H+ → L-proline + NAD(P)+ in the cytosol. pyrroline-5-carboxylate reductase, encoded by EC042_0419.